Pathway: Ubiquinone and other terpenoid-quinone biosynthesis - Burkholderia pseudomallei TSV202
KEGG pathway but00130
Organism: Burkholderia pseudomallei TSV202 (Prokaryotes > Bacteria > Betaproteobacteria > Burkholderia)
The steps and any description are KEGG's general ones. This genome's genes are matched to them by orthology.
Class: Metabolism > Metabolism of cofactors and vitamins

[Ubiquinone biosynthesis, prokaryotes, chorismate (+ polyprenyl-PP) => ubiquinol (module M00117, complete in this genome)]
1) Chorismate <=> 4-Hydroxybenzoate. 4-Hydroxybenzoate + Pyruvate <=> Chorismate (R01302, EC 4.1.3.40). Catalysed by chorismate lyase: X994_4947, X994_1628.
2) 4-Hydroxybenzoate + all-trans-Polyprenyl diphosphate => 4-Hydroxy-3-polyprenylbenzoate. all-trans-Polyprenyl diphosphate + 4-Hydroxybenzoate <=> 4-Hydroxy-3-polyprenylbenzoate + Diphosphate (R05000, EC 2.5.1.39). Catalysed by 4-hydroxybenzoate polyprenyltransferase: ubiA (X994_3295).
3) 4-Hydroxy-3-polyprenylbenzoate => 2-Polyprenylphenol. 2-Polyprenylphenol + CO2 <=> 4-Hydroxy-3-polyprenylbenzoate (R04985, EC 4.1.1.98). Catalysed by 4-hydroxy-3-polyprenylbenzoate decarboxylase: X994_3529; flavin prenyltransferase: X994_3064.
4) 2-Polyprenylphenol => 2-Polyprenyl-6-hydroxyphenol. 2-Polyprenylphenol + NADPH + H+ + Oxygen <=> 2-Polyprenyl-6-hydroxyphenol + NADP+ + H2O (R08768, EC 1.14.13.240). Catalysed by 2-polyprenylphenol 6-hydroxylase: X994_3084.
5) 2-Polyprenyl-6-hydroxyphenol => 2-Polyprenyl-6-methoxyphenol. 2-Polyprenyl-6-hydroxyphenol + S-Adenosyl-L-methionine <=> 2-Polyprenyl-6-methoxyphenol + S-Adenosyl-L-homocysteine (R08769, EC 2.1.1.222). Catalysed by 2-polyprenyl-6-hydroxyphenyl methylase / 3-demethylubiquinone-9 3-methyltransferase: ubiG (X994_3626).
6) 2-Polyprenyl-6-methoxyphenol => 2-Methoxy-6-all-trans-polyprenyl-1,4-benzoquinol. 2-Polyprenyl-6-methoxyphenol + Oxygen <=> 2-Methoxy-6-all-trans-polyprenyl-1,4-benzoquinol + H2O (R12658, EC 1.14.13.-). Catalysed by 2-octaprenyl-6-methoxyphenol hydroxylase: X994_3261.
7) 2-Methoxy-6-all-trans-polyprenyl-1,4-benzoquinol => 5-Methoxy-2-methyl-3-(all-trans-polyprenyl)benzene-1,4-diol. S-Adenosyl-L-methionine + 2-Methoxy-6-all-trans-polyprenyl-1,4-benzoquinol <=> S-Adenosyl-L-homocysteine + 5-Methoxy-2-methyl-3-(all-trans-polyprenyl)benzene-1,4-diol (R09737, EC 2.1.1.201). Catalysed by demethylmenaquinone methyltransferase / 2-methoxy-6-polyprenyl-1,4-benzoquinol methylase: X994_2078.
8) 5-Methoxy-2-methyl-3-(all-trans-polyprenyl)benzene-1,4-diol => 3-Demethylubiquinol. 5-Methoxy-2-methyl-3-(all-trans-polyprenyl)benzene-1,4-diol + Reduced acceptor + Oxygen <=> 3-Demethylubiquinol + Acceptor + H2O (R12067, EC 1.14.99.60). Catalysed by 3-demethoxyubiquinol 3-hydroxylase: X994_3114.
9) 3-Demethylubiquinol => Ubiquinol. S-Adenosyl-L-methionine + 3-Demethylubiquinol <=> S-Adenosyl-L-homocysteine + Ubiquinol (R12657, EC 2.1.1.64). Catalysed by 2-polyprenyl-6-hydroxyphenyl methylase / 3-demethylubiquinone-9 3-methyltransferase: ubiG.

[Further reactions]
Chorismate <=> Isochorismate (R01717, EC 5.4.4.2). Catalysed by salicylate biosynthesis isochorismate synthase: X994_4037.
Demethylmenaquinol => Menaquinol. Demethylmenaquinol + S-Adenosyl-L-methionine <=> Menaquinol + S-Adenosyl-L-homocysteine (R09736, EC 2.1.1.163). Catalysed by demethylmenaquinone methyltransferase / 2-methoxy-6-polyprenyl-1,4-benzoquinol methylase: X994_2078.
Phylloquinone => Phylloquinol. Phylloquinone + NADH + H+ <=> Phylloquinol + NAD+ (R03816, EC 1.6.5.2). Catalysed by NAD(P)H dehydrogenase (quinone): X994_4491; NAD(P)H dehydrogenase (quinone): X994_2877, wrbA (X994_1145).
Links 2-Polyprenyl-3-methyl-6-methoxy-1,4-benzoquinone and 2-Polyprenyl-3-methyl-5-hydroxy-6-methoxy-1,4-benzoquinone. 2-Polyprenyl-3-methyl-6-methoxy-1,4-benzoquinone + Reduced acceptor + Oxygen <=> 2-Polyprenyl-3-methyl-5-hydroxy-6-methoxy-1,4-benzoquinone + Acceptor + H2O (R08775, EC 1.14.13.-). Catalysed by 3-demethoxyubiquinol 3-hydroxylase: X994_3114.
Menaquinone => Menaquinol. Menaquinone + H+ + NADH <=> Menaquinol + NAD+ (R02964, EC 1.6.5.2). Catalysed by NAD(P)H dehydrogenase (quinone): X994_4491; NAD(P)H dehydrogenase (quinone): X994_2877, wrbA.
3-(4-Hydroxyphenyl)pyruvate => Homogentisate. 3-(4-Hydroxyphenyl)pyruvate + Oxygen <=> Homogentisate + CO2 (R02521, EC 1.13.11.27). Catalysed by 4-hydroxyphenylpyruvate dioxygenase: hppD (X994_2883).
2-Polyprenyl-6-methoxyphenol + Oxygen <=> 2-Polyprenyl-6-methoxy-1,4-benzoquinone + H2O (R08773, EC 1.14.13.-). Catalysed by 2-octaprenyl-6-methoxyphenol hydroxylase: X994_3261.
2-Polyprenyl-6-methoxy-1,4-benzoquinone + S-Adenosyl-L-methionine <=> 2-Polyprenyl-3-methyl-6-methoxy-1,4-benzoquinone + S-Adenosyl-L-homocysteine (R08774). Catalysed by demethylmenaquinone methyltransferase / 2-methoxy-6-polyprenyl-1,4-benzoquinol methylase: X994_2078.

[Modules complete in this genome]
Ubiquinone biosynthesis, prokaryotes, chorismate (+ polyprenyl-PP) => ubiquinol (M00117)
Ubiquinone biosynthesis, O2-independent, prokaryotes, chorismate (+ polyprenyl-PP) => ubiquinol (M00989)
